iteration2_140601_ijo1366_reduced (dmccloskey/SBaaS): Arginine and Proline Metabolism
Organism: Escherichia coli str. K-12 substr. MG1655
38 reactions and 31 genes.

1. adenosylmethionine decarboxylase (ADMDC), EC 4.1.1.50
   H+ + S-Adenosyl-L-methionine -> S-Adenosylmethioninamine + CO2  (cytoplasm)
   Genes: speD

2. aminopropylcadaverine synthase (APCS), EC 2.5.1, 2.5.1.16
   1,5-Diaminopentane + S-Adenosylmethioninamine -> N-3-aminopropyl-1,5-diaminopentane + H+ + 5-Methylthioadenosine  (cytoplasm)
   Genes: speE Closed in the default model.

3. methylthioadenosine nucleosidase (MTAN), EC 3.2.2.16, 3.2.2.9
   5-Methylthioadenosine + H2O -> Adenine + 5-Methylthio-D-ribose  (cytoplasm)
   Genes: mtn

4. spermidine synthase (SPMS), EC 2.5.1.16
   S-Adenosylmethioninamine + Putrescine -> H+ + Spermidine + 5-Methylthioadenosine  (cytoplasm)
   Genes: speE

5. Glutathionylspermidine synthetase (GSPMDS), EC 6.3.1.8, 6.3.1.9
   ATP + Reduced glutathione + Spermidine -> Glutathionylspermidine + ADP + H+ + Phosphate  (cytoplasm)
   Genes: gss

6. Glutathionylspermidine amidase (GSPMDA), EC 3.5.1.-, 3.5.1.78
   Glutathionylspermidine + H2O -> Spermidine + Reduced glutathione  (cytoplasm)
   Genes: gss

7. Spermidine acetyltransferase (SPMDAT1), EC 2.3.1.57
   Acetyl-CoA + Spermidine -> N1-Acetylspermidine + H+ + CoA  (cytoplasm)
   Genes: speG Closed in the default model.

8. Spermidine acetyltransferase (N8) (SPMDAT2), EC 2.3.1.57, 2.6.1.29
   Acetyl-CoA + Spermidine -> N8-Acetylspermidine + H+ + CoA  (cytoplasm)
   Genes: speG Closed in the default model.

9. aminopeptidase (pro-gly) (AMPTASEPG)
   L-Prolinylglycine + H2O -> Glycine + L-Proline  (cytoplasm)
   Genes: pepA or pepD or pepB or pepN Closed in the default model.

10. Proline dehydrogenase (PROD2), EC 1.5.-.-, 1.5.99.8
   FAD + L-Proline -> FADH2 + 1-Pyrroline-5-carboxylate + H+  (cytoplasm)
   Genes: putA

11. 1-pyrroline-5-carboxylate dehydrogenase (P5CD), EC 1.2.1.88, 1.5.1.12
   1-Pyrroline-5-carboxylate + NAD+ + 2 H2O -> NADH + L-Glutamate + H+  (cytoplasm)
   Genes: putA

12. ACOTA_reverse
   L-Glutamate + N-Acetyl-L-glutamate 5-semialdehyde -> N2-Acetyl-L-ornithine + 2-Oxoglutarate  (cytoplasm)
   Genes: astC or argD

13. acetylornithine deacetylase (ACODA), EC 3.5.1.14, 3.5.1.16
   N2-Acetyl-L-ornithine + H2O -> Ornithine + Acetate  (cytoplasm)
   Genes: argE

14. ornithine carbamoyltransferase (OCBT), EC 2.1.3.3
   Ornithine + Carbamoyl phosphate -> H+ + L-Citrulline + Phosphate  (cytoplasm)
   Genes: argI or argF

15. argininosuccinate synthase (ARGSS), EC 6.3.4.5
   ATP + L-Aspartate + L-Citrulline -> AMP + N(omega)-(L-Arginino)succinate + H+ + Diphosphate  (cytoplasm)
   Genes: argG

16. argininosuccinate lyase (ARGSL), EC 4.3.2.1
   N(omega)-(L-Arginino)succinate -> Fumarate + L-Arginine  (cytoplasm)
   Genes: argH

17. arginine decarboxylase (ARGDC), EC 4.1.1.19
   H+ + L-Arginine -> CO2 + Agmatine  (cytoplasm)
   Genes: adiA Closed in the default model.

18. agmatinase (AGMT), EC 3.5.3.11
   H2O + Agmatine -> Putrescine + Urea  (cytoplasm)
   Genes: speB Closed in the default model.

19. ptrc_to_4abut_1
   Putrescine + H2O + 2-Oxoglutarate + NAD+ -> NADH + 4-Aminobutanoate + 2 H+ + L-Glutamate  (cytoplasm)

20. 4-aminobutyrate transaminase (ABTA), EC 2.6.1.19
   4-Aminobutanoate + 2-Oxoglutarate -> L-Glutamate + Succinic semialdehyde  (cytoplasm)
   Genes: gabT or puuE

21. glu-L_to_glu5sa
   L-Glutamate + NADPH + ATP + H+ -> NADP+ + L-Glutamate 5-semialdehyde + ADP + Phosphate  (cytoplasm)

22. L-glutamate 5-semialdehyde dehydratase (spontaneous) (G5SADs)
   L-Glutamate 5-semialdehyde -> H+ + 1-Pyrroline-5-carboxylate + H2O  (cytoplasm)
   Genes: none (spontaneous)

23. pyrroline-5-carboxylate reductase (P5CR), EC 1.5.1.2
   1-Pyrroline-5-carboxylate + NADPH + 2 H+ -> NADP+ + L-Proline  (cytoplasm)
   Genes: proC

24. glu-L_to_acg5p
   Acetyl-CoA + ATP + L-Glutamate -> N-Acetyl-L-glutamyl 5-phosphate + ADP + H+ + CoA  (cytoplasm)

25. AGPR_reverse
   N-Acetyl-L-glutamyl 5-phosphate + NADPH + H+ -> NADP+ + N-Acetyl-L-glutamate 5-semialdehyde + Phosphate  (cytoplasm)
   Genes: argC

26. N-acetyl-g-glutamyl-phosphate reductase (AGPR), EC 1.2.1.38
   NADP+ + N-Acetyl-L-glutamate 5-semialdehyde + Phosphate -> N-Acetyl-L-glutamyl 5-phosphate + NADPH + H+  (cytoplasm)
   Genes: argC

27. N-acetylornithine deacetylase (NACODA)
   N-Acetyl-L-glutamate 5-semialdehyde + H2O -> L-Glutamate 5-semialdehyde + Acetate  (cytoplasm)
   Genes: argE

28. gamma-hydroxybutyrate dehydrogenase (NADH) (GHBDHx), EC 1.1.1.61
   NADH + H+ + Succinic semialdehyde -> gamma-hydroxybutyrate + NAD+  (cytoplasm)
   Genes: yihU

29. GHBDHx_reverse
   gamma-hydroxybutyrate + NAD+ -> NADH + H+ + Succinic semialdehyde  (cytoplasm)
   Genes: yihU

30. succinate-semialdehyde dehydrogenase (NAD) (SSALx), EC 1.2.1.16, 1.2.1.24
   NAD+ + Succinic semialdehyde + H2O -> NADH + Succinate + 2 H+  (cytoplasm)
   Genes: sad

31. succinate-semialdehyde dehydrogenase (NADP) (SSALy), EC 1.2.1.16, 1.2.1.79
   NADP+ + Succinic semialdehyde + H2O -> Succinate + NADPH + 2 H+  (cytoplasm)
   Genes: gabD or sad

32. ARGSL_reverse
   Fumarate + L-Arginine -> N(omega)-(L-Arginino)succinate  (cytoplasm)
   Genes: argH

33. ASTPathway
   Succinyl-CoA + NAD+ + 4 H2O + 2-Oxoglutarate + L-Arginine -> NADH + 2 L-Glutamate + Succinate + CoA + H+ + 2 Ammonium + CO2  (cytoplasm)

34. OCBT_reverse
   L-Citrulline + Phosphate + H+ -> Ornithine + Carbamoyl phosphate  (cytoplasm)
   Genes: argI or argF

35. Ornithine Decarboxylase (ORNDC), EC 4.1.1.17
   Ornithine + H+ -> Putrescine + CO2  (cytoplasm)
   Genes: speC or speF

36. acetylornithine transaminase (ACOTA), EC 2.6.1.11
   N2-Acetyl-L-ornithine + 2-Oxoglutarate -> N-Acetyl-L-glutamate 5-semialdehyde + L-Glutamate  (cytoplasm)
   Genes: astC or argD

37. arginine decarboxylase (ARGDCpp), EC 4.1.1.19
   H+ + L-Arginine -> CO2 + Agmatine  (periplasm)
   Genes: speA Closed in the default model.

38. carbamoyl-phosphate synthase (glutamine-hydrolysing) (CBPS), EC 6.3.5.5
   L-Glutamine + H2O + Bicarbonate + 2 ATP -> L-Glutamate + 2 ADP + 2 H+ + Carbamoyl phosphate + Phosphate  (cytoplasm)
   Genes: carA and carB

Genes: gabT, puuE, argE, astC, argD, speD, speB, argC, pepA, pepD, pepB, pepN, speE, adiA, speA, argH, argG, carA, carB, yihU, gss, mtn, argI, argF, speC, speF, putA, proC, speG, sad, gabD